One subsystem of HOT1A3_carveme_annotations_nogap_model_SEED_model (wosnat/HOT1A3-model), a genome-scale metabolic model of an organism or community that the file does not name: 8 reactions and 8 genes.
The model file names no subsystems; reactions are grouped by the subsystem or pathway that their identifiers have in BiGG, VMH, KEGG or MetaCyc, so a group may be only a fragment of its pathway.

- D-Ribulose5-phosphate -> Formate + H+ + 3-4-dihydroxy-2-butanone4-phosphate in the cytosol_0. D ribulose 5 phosphate formate lyase L 3 4 dihydroxybutan 2 one 4 phosphate forming (EC 4.1.99.12), encoded by ACZ81_RS13030 or ACZ81_RS00760.
- NADPH + FAD + 2 H+ <-> NADP + FADH2 in the cytosol_0. FADH2 NADP plus oxidoreductase (EC 1.5.1.30, 1.5.1.45), encoded by ACZ81_RS16290 or ACZ81_RS16285.
- 3 H2O + GTP -> PPi + Formate + 3 H+ + 2,5-Diamino-6-(5'-phosphoribosylamino)-4-pyrimidineone in the cytosol_0. GTP 7 8 8 9 dihydrolase diphosphate forming (EC 3.5.4.25), encoded by ACZ81_RS00760 or ACZ81_RS13030.
- H2O + H+ + 2,5-Diamino-6-(5'-phosphoribosylamino)-4-pyrimidineone -> NH3 + 5-Amino-6--5-phosphoribosylaminouracil in the cytosol_0. 2 5 Diamino 6 hydroxy 4 5 phosphoribosylamino pyrimidine 2 aminohydrolase (EC 3.5.4.26), encoded by ACZ81_RS13040.
- NADP + 5-Amino-6--5-phosphoribitylaminouracil <-> NADPH + H+ + 5-Amino-6--5-phosphoribosylaminouracil in the cytosol_0. 5-amino-6-(5-phosphoribitylamino)uracil:NADP+ 1'-oxidoreductase (EC 1.1.1.193), encoded by ACZ81_RS13040.
- ATP + Riboflavin <-> ADP + FMN + H+ in the cytosol_0. ATP:riboflavin 5'-phosphotransferase (EC 2.7.1.26), encoded by ACZ81_RS13260.
- ATP + FMN -> PPi + FAD in the cytosol_0. ATP:FMN adenylyltransferase (EC 2.7.7.2), encoded by ACZ81_RS13260.
- H2O + FMN -> Phosphate + Riboflavin in the cytosol_0. Riboflavin-5-phosphate phosphohydrolase (acid optimum) (EC 3.1.3.-, 3.1.3.102, 3.1.3.2), encoded by ACZ81_RS00825 or ACZ81_RS06690.

Subsystem: Riboflavin metabolism